flavin biosynthesis II (archaea) in an organism or community that the file does not name
Subsystem of output_orthofinder_from_ec042 (PaulineGHG/aucomana), a genome-scale metabolic model of an organism or community that the file does not name. It holds 3 reactions and 4 genes.

1. 3,4-dihydroxy-2-butanone 4-phosphate synthase (DIOHBUTANONEPSYN-RXN)
   D-ribulose 5-phosphate => H+ + formate + 1-deoxy-L-glycero-tetrulose 4-phosphate  (cytosol)
   Genes: c3795

2. riboflavin biosynthesis protein [includes: riboflavin kinase; FMN adenylyltransferase] (FADSYN-RXN)
   FMN + H+ + ATP <=> FAD + diphosphate  (cytosol)
   Genes: c0029

3. riboflavin synthase alpha chain (RIBOFLAVIN-SYN-RXN)
   H+ + 2 6,7-dimethyl-8-(1-D-ribityl)lumazine => 5-amino-6-(D-ribitylamino)uracil + riboflavin  (cytosol)
   Genes: (c0525) or (c2056)